One subsystem of AGORA2 Acinetobacter baumannii TYTH 1, a genome-scale metabolic model of Acinetobacter baumannii TYTH 1, version 2.01: 7 reactions and 11 genes.

1. (5-Glutamyl)-peptide:amino-acid 5-glutamyltransferase, EC 2.3.2.2
   L-3-Cyanoalanine + L-glutamate + H+ ⇌ gamma-Glutamyl-beta-cyanoalanine + H2O  (cytosol)
   Genes: M3Q_RS05675

2. (5-Glutamyl)-peptide:amino-acid 5-glutamyltransferase, EC 2.3.2.2
   L-3-Cyanoalanine + L-glutamate + 2 H+ → gamma-Glutamyl-3-aminopropiononitrile + CO2 + H2O  (cytosol)
   Genes: M3Q_RS05675

3. Alanyl Aminopeptidase (Cys-Gly), EC 3.4.11.1, 3.4.11.2, 3.4.11.23, 3.4.13.-, 3.4.13.18
   L-cysteinylglycine + H2O → L-cysteine + Glycine  (cytosol)
   Genes: (M3Q_RS12145 or M3Q_RS14110) or M3Q_RS02490 or (M3Q_RS12820 or M3Q_RS14265) or M3Q_RS13840

4. Gamma-Glutamylcysteine Synthetase, EC 6.3.2.2
   ATP + L-cysteine + L-glutamate → ADP + gamma-L-Glutamyl-L-cysteine + H+ + phosphate  (cytosol)
   Genes: M3Q_RS00560

5. Glutathione Synthetase, EC 6.3.2.3
   ATP + gamma-L-Glutamyl-L-cysteine + Glycine → ADP + Reduced glutathione + H+ + phosphate  (cytosol)
   Genes: M3Q_RS00365

6. Glutathione Peroxidase, EC 1.11.1.9
   2 Reduced glutathione + Hydrogen peroxide → Oxidized glutathione + 2 H2O  (cytosol)
   Genes: M3Q_RS09430 or M3Q_RS01950

7. Gamma-glutamyltransferase, EC 2.3.2.2
   L-cysteinylglycine + L-glutamate → Reduced glutathione + H2O  (cytosol)
   Genes: M3Q_RS05675

Subsystem: Glutathione metabolism